One subsystem of AGORA2 Escherichia coli O104 H4 str ON2011, a genome-scale metabolic model of Escherichia coli O104 H4 str ON2011, version 2.01: 35 reactions and 72 genes.

1. L-Citramalyl-CoA hydro-lyase
   (3S)-citramalyl-CoA(5-) <-> H2O + itaconyl-CoA(5-)  (cytosol)
   Genes: O79_RS0122840

2. aldehyde dehydrogenase (aminoacetaldehyde, nad[c]), EC 1.2.1.3
   Aminoacetaldehyde + H2O + NAD+ <-> Glycine + 2 H+ + NADH  (cytosol)
   Genes: WP_000153502.1 or WP_001075711.1 or WP_000183978.1 or WP_000115944.1

3. (R)-Acetoin racemase
   (R)-Acetoin <-> (S)-Acetoin  (cytosol)
   Genes: WP_000816280.1 or O79_RS0120850

4. 2-Oxogluterate synthase, EC 1.2.4.2, 1.8.1.4, 2.3.1.61
   CO2 + NADH + Succinyl-CoA -> 2-Oxoglutarate + CoA + NAD+  (cytosol)
   Genes: O79_RS0113510 or O79_RS0113505

5. alcohol dehydrogenase (glycerol), EC 1.1.1.1
   D-Glyceraldehyde + H+ + NADH <-> Glycerol + NAD+  (cytosol)
   Genes: (WP_000737352.1 or O79_RS1000000130200 or O79_RS0115320 or O79_RS0117745 or WP_001386983.1 or WP_000061766.1 or O79_RS0108485 or O79_RS0123760 or O79_RS0122080 or O79_RS0109800) or WP_001058807.1

6. Alcohol Dehydrogenase (L-Lactaldehyde), EC 1.1.1.21, 1.1.1.6
   (S)-lactaldehyde + NAD+ -> H+ + methylglyoxal + NADH  (cytosol)
   Genes: WP_001058807.1

7. Lactoylglutathione Lyase, EC 4.4.1.5
   Reduced glutathione + methylglyoxal -> (R)-S-lactoylglutathionate(1-)  (cytosol)
   Genes: O79_RS0107330 or WP_001237796.1

8. Hydroxyacylglutathione Hydrolase, EC 3.1.2.6
   H2O + (R)-S-lactoylglutathionate(1-) -> Reduced glutathione + H+ + D-lactate  (cytosol)
   Genes: WP_001052751.1 or O79_RS0116005

9. D-Lactate dehydrogenase irreversible, EC 1.1.2.4, 1.1.2.5
   2 Ferricytochrome c + D-lactate -> 2 Ferrocytochrome C + 2 H+ + Pyruvate  (cytosol)
   Genes: O79_RS0104280 or WP_000097390.1 or O79_RS0108940

10. 2-aceto-2-hydroxybutanoate synthase, EC 2.2.1.6
   2-Oxobutanoate + H+ + Pyruvate -> (S)-2-Aceto-2-hydroxybutanoate + CO2  (cytosol)
   Genes: WP_000168480.1 or WP_001387298.1

11. 4-hydroxy-2-oxohexanoate pyruvate-lyase (propanal-forming)
   Propanal + Pyruvate <-> 4-Hydroxy-2-oxohexanoate  (cytosol)
   Genes: WP_001013499.1 or O79_RS0115190

12. D-Lactate Dehydrogenase, EC 1.1.1.28
   D-lactate + NAD+ <-> H+ + NADH + Pyruvate  (cytosol)
   Genes: (WP_000097390.1 or O79_RS0108940 or O79_RS0104280) or (O79_RS0104280 or O79_RS0108940 or WP_000097390.1)

13. pyruvate formate lyase, EC 2.3.1.54
   CoA + Pyruvate -> Acetyl-CoA + Formate  (cytosol)
   Genes: (O79_RS0119615 or O79_RS0124165 or O79_RS0112320 or O79_RS0112725) or (O79_RS0112720 or O79_RS0112325 or O79_RS0124170)

14. acetaldehyde dehydrogenase (acetylating), EC 1.2.1.10
   Acetaldehyde + CoA + NAD+ <-> Acetyl-CoA + H+ + NADH  (cytosol)
   Genes: O79_RS0109800 or WP_000044314.1 or O79_RS0102655

15. Acetyl-CoA:carbon-dioxide ligase (ADP-forming), EC 6.4.1.2
   Acetyl-CoA + Carboxybiotin-carboxyl-carrier protein -> Holocarboxylase (biotin covalent bound to Lys residue of apoC) + Malonyl-CoA  (cytosol)
   Genes: O79_RS0116120 and O79_RS0103420

16. Pyruvate-flavodoxin oxidoreductase (EC 1.2.7.-), EC 1.2.7.1
   Acetyl-CoA + CO2 + Reduced ferredoxin <-> CoA + Oxidized ferredoxin + H+ + Pyruvate  (cytosol)
   Genes: O79_RS0108955

17. pyruvate oxidase, EC 1.2.2.2
   H2O + Pyruvate + Ubiquinone-8 -> Acetate + CO2 + Ubiquinol-8  (cytosol)
   Genes: O79_RS0112485

18. acetate kinase, EC 2.7.2.1
   Acetate + ATP <-> Acetyl phosphate + ADP  (cytosol)
   Genes: (O79_RS0103520 or O79_RS0119620 or WP_000095707.1) or O79_RS0119620

19. acylphosphatase (2), EC 3.6.1.7
   Acetyl phosphate + H2O -> Acetate + H+ + phosphate  (cytosol)
   Genes: O79_RS0111990

20. Pyrophosphate:acetate phosphotransferase
   Acetate + Diphosphate -> Acetyl phosphate + phosphate  (cytosol)
   Genes: O79_RS0115355 or O79_RS0114380 or WP_000855388.1 or WP_000661649.1

21. phosphotransacetylase, EC 2.3.1.8
   Acetyl-CoA + phosphate <-> Acetyl phosphate + CoA  (cytosol)
   Genes: O79_RS0103515 or WP_000086722.1

22. pyruvate oxidase, EC 1.2.3.3
   H+ + O2 + phosphate + Pyruvate -> Acetyl phosphate + CO2 + Hydrogen peroxide  (cytosol)
   Genes: WP_000815352.1

23. Formate-hydrogen lyase, EC 1.2.1.2, 1.12.1.2
   Formate + H+ -> CO2 + Hydrogen  (cytosol)

24. D-lactate dehydrogenase, EC 1.1.2.4
   D-lactate + Ubiquinone-8 -> Pyruvate + Ubiquinol-8  (cytosol)
   Genes: O79_RS0108940 or WP_000097390.1 or O79_RS0104280

25. Lactaldehyde Dehydrogenase, EC 1.2.1.22
   H2O + (S)-lactaldehyde + NAD+ -> 2 H+ + L-lactate + NADH  (cytosol)
   Genes: O79_RS0122075 or O79_RS0108790

26. S lactate acetaldehyde lyase formate forming
   L-lactate -> Acetaldehyde + Formate  (cytosol)
   Genes: O79_RS0117105

27. L-Lactate dehydrogenase, irreversible
   2 Ferricytochrome c + L-lactate -> 2 Ferrocytochrome C + 2 H+ + Pyruvate  (cytosol)
   Genes: O79_RS0122180

28. L-Lactate dehydrogenase (ubiquinone), EC 1.1.2.3
   L-lactate + Ubiquinone-8 -> Pyruvate + Ubiquinol-8  (cytosol)
   Genes: O79_RS0122180

29. L-Lactate dehydrogenase (menaquinone), EC 1.1.2.3
   L-lactate + Menaquinone 8 -> Menaquinol 8 + Pyruvate  (cytosol)
   Genes: O79_RS0122180

30. Lactaldehyde reductase (glycolaldehyde)
   glycolaldehyde + H+ + NADH <-> 1,2-Ethanediol + NAD+  (cytosol)
   Genes: O79_RS0101005 or WP_000013588.1

31. Malic Enzyme (NADP), EC 1.1.1.40
   L-malate + NADP+ -> CO2 + NADPH + Pyruvate  (cytosol)
   Genes: WP_000342642.1 or O79_RS0102615

32. Dihydroxyacetone phosphotransferase, EC 2.7.1.121
   glycerone + Phosphoenolpyruvate -> Dihydroxyacetone phosphate + Pyruvate  (cytosol)
   Genes: O79_RS0110030 or O79_RS0110030 or O79_RS0110030 or O79_RS0110025 or O79_RS0110030 or O79_RS0110020

33. Methylglyoxal Synthase, EC 4.2.3.3
   Dihydroxyacetone phosphate -> methylglyoxal + phosphate  (cytosol)
   Genes: O79_RS0112015 or WP_001386685.1

34. phosphoenolpyruvate carboxylase, EC 4.1.1.31
   CO2 + H2O + Phosphoenolpyruvate -> H+ + Oxaloacetate + phosphate  (cytosol)
   Genes: WP_001005579.1 or O79_RS0124190

35. Pyrophosphate:oxaloacetate carboxy-lyase (transphosphorylating)
   Oxaloacetate + Diphosphate -> CO2 + Phosphoenolpyruvate + phosphate  (cytosol)
   Genes: WP_000122080.1 or O79_RS0100355

Subsystem: Pyruvate metabolism